One subsystem of AGORA2 Salmonella enterica subsp enterica serovar Enteritidis str CDC 2010K 1745, a genome-scale metabolic model of Salmonella enterica subsp enterica serovar Enteritidis str CDC 2010K 1745, version 2.01: 6 reactions and 12 genes.

- H+ + Oxaloacetate → CO2 + Pyruvate in the cytosol. Oxaloacetate Decarboxylase (EC 1.1.1.38, 1.1.1.40, 4.1.1.-, 4.1.1.3), encoded by (SEEE1745_RS39200 or SEEE1745_RS41900) or (SEEE1745_RS33785 or SEEE1745_RS39195 or SEEE1745_RS41895) or (SEEE1745_RS33790 or SEEE1745_RS32885). KEGG R00219; MetaNetX MNXR102097.
- ATP + H+ + Propionate → Propinol adenylate + Diphosphate in the cytosol. Propanoate:CoA ligase (AMP-forming) irreversible, encoded by SEEE1745_RS40870.
- Propinol adenylate + CoA ⇌ AMP + H+ + Propanoyl-CoA in the cytosol. Propinol Adenylate:Coa Ligase (AMP-Forming) Ec:6.2.1.17 Ec:6.2.1.1, encoded by SEEE1745_RS40870. MetaNetX MNXR5630.
- ATP + D-glycerate → 3-Phospho-D-glycerate + ADP + H+ in the cytosol. ATP:(R)-Glycerate 3-Phosphotransferase Ec:2.7.1.31, encoded by SEEE1745_RS35720 or SEEE1745_RS31300 or SEEE1745_RS33250. MetaNetX MNXR2756.
- Isocitrate + NADP+ ⇌ oxalatosuccinate(3-) + H+ + NADPH in the cytosol. Isocitrate:NADP+ Oxidoreductase (Decarboxylating) Ec:1.1.1.42, encoded by SEEE1745_RS43510. KEGG R01899; MetaNetX MNXR105340.
- oxalatosuccinate(3-) + H+ → 2-Oxoglutarate + CO2 in the cytosol. Oxalosuccinate:NADP+ Oxidoreductase (Decarboxylating) Ec:1.1.1.42, encoded by SEEE1745_RS43510. KEGG R00268; MetaNetX MNXR105305.

Subsystem: Unassigned